Exchange and demand reactions in an organism or community that the file does not name
Subsystem of SRR9205964.asm1 (Gibbons-Lab/2021_microbiome_course_data), a genome-scale metabolic model of an organism or community that the file does not name. It holds 197 reactions.

Boundary reactions, cytosol, leaves the system: 2-Octaprenyl-6-hydroxyphenol; 4-Hydroxy-benzyl alcohol.

Boundary reactions, extracellular space, both ways: (S)-Propane-1,2-diol; 1,4-alpha-D-glucan; N 2 methyl 3 5 dinitrophenyl 4 methyl 3 5 dinitroaniline; 2 methylpropanoic acid; D-Glycerate 2-phosphate; N N bis 3 5 dinitrotolyl amine; 3 AMP; 3 CMP; Guanosine 3 phosphate; 3 methylbutanoic acid; 3-Phospho-D-glycerate; 3 UMP; 4-Aminobutanoate; 4-Aminobenzoate; Trans 4 Hydroxy L proline; L-alanine-D-glutamate-meso-2,6-diaminoheptanedioate; L-alanine-L-glutamate; Alpha L Arabinan; 3 Hydroxypentanoic acid; D-Arabitol; Acetaldehyde; N-Acetyl-D-glucosamine; N-Acetyl-L-glutamate; N-Acetyl-D-mannosamine; N-Acetylmuramate; R Acetoin; 2-Oxoglutarate; D-Alanine; L-Alanine; Alginate 5 units of D mannuronate completelly acetylated; Allantoin; N-Acetyl-D-glucosamine(anhydrous)N-Acetylmuramic acid; L-Arabinose; Alpha-L-Arabinan (3 subunits); Arbutin 6-phosphate; Arbutin; L-Arginine; L-Asparagine; L-Aspartate; Benzoate; Calcium; L-Carnosine; Cellobiose; Choline; Citrate; Chloride; CO2; Co2+; Copper; L-Cysteine; Deoxyadenosine; Decanoate (n-C10:0); Deoxycytidine; Deoxyguanosine; Dihydroxyacetone; Diacetyl; Deoxyinosine; Deoxyuridine; Enterochelin; Ethanolamine; D-Fructose 6-phosphate; Formaldehyde; Fe2+; Iron (Fe3+); Fe(III)dicitrate; Ferrypyoverdine P putida KT2440 specific; Fe-enterobactin; Folate; Formate; D-Fructose; Sn-Glycero-3-phosphocholine; Glycerophosphoglycerol; Glycerophosphoserine; D-Glucose 6-phosphate; Beta D-Galactose; D-Galactose; Galactitol; D-Galacturonate; D-Glucosamine 6-phosphate; D-Glucosamine; Glycolaldehyde; D-Glucose; D-Glucuronate; L-Glutamine; L-Glutamate; Beta-1,3/1,4-glucan (Barley, n=4, Glc beta1->3,4 Glc); Beta-1,3/1,4-glucan (Barley, n=6, Glc beta1->3,4 Glc); Glycine; D-Glyceraldehyde; Glycine betaine; Glycerol 3-phosphate; Glycerol; Reduced glutathione; Guanine; Hydrogen peroxide; H2O; Hydrogen sulfide; H+; L-Histidine; Hexanoate (n-C6:0); Isobutanol; L-Isoleucine; Indole; Myo-Inositol; Inosine; Iron bound extracellular staphyloferrin A; Iron bound extracellular staphyloferrin B; Potassium; L-Lactate; Lactose; L-Leucine; Laminaribiose; L-Lysine; L-Lyxose; M-Xylene; L-Malate; Maltose; D-Mannose 6-phosphate; D-Mannose; Mannotriose (beta-1,4); Melibiose; Methanol; D-Methionine; L-Methionine; L Methionine S oxide; Magnesium; Manganese; D-Mannitol; Molybdate; Methanesulfonate; Nitrous oxide; Nicotinate; Nicotinamide; Ammonium; Nitrite; Nitrate; Nitric oxide; O2; Octadecenoate (n-C18:1); Octanoate (n-C8:0); Oxalate; P-methyltoluene; Phenylacetaldehyde; Phenylethyl alcohol; Phenethylamine; Phosphoenolpyruvate; L-Phenylalanine; Protoheme; Phosphate; Propanoyl phosphate.

Boundary reactions, extracellular space, both ways: Phosphonate; L-Proline; L-Prolinylglycine; O-Phospho-L-serine; Pentanoate; Putrescine; Pyoverdine P putida specific; Raffinose; L-Rhamnose; Salmochelin-S4; Salmochelin-S4-Fe-III; D-Sorbitol; D-Serine; L-Serine; Sulfite; Sulfate; Spermidine; Staphyloferrin A; Staphyloferrin B; Sucrose; D-tartrate; Tetrathionate; Thiamin; L-Threonine; L-Threonine O-3-phosphate; Thymine; Thymidine; 2 4 6 Trinitrotoluene; Toluene; Trehalose; L-Tryptophan; Thiosulfate; L-Tyrosine; Undecaprenyl diphosphate; Undecaprenyl phosphate; UDPglucose; Uracil; Urea; L-Valine; Xanthosine; Xylotriose; D-Xylose; Xylan (4 backbone units, 1 glcur side chain); Xylobiose; Zinc.